One subsystem of Path2Models BMID000000142139, a genome-scale metabolic model of Cronobacter sakazakii SP291: 1 reaction and 4 genes.
The model assigns no subsystems; reactions are grouped by the KEGG pathway of their KEGG reaction, so a group may be only a fragment of its pathway. Arrows are two-way because the pipeline did not curate directions.

1. Acetyl-CoA:carbon-dioxide ligase (ADP-forming), EC 6.4.1.2
   H(+) + malonyl-CoA(5-) + ADP + phosphate ⇌ acetyl-CoA(4-) + ATP + bicarbonate  (intracellular)
   Genes: CSSP291_04565 or CSSP291_14600 or CSSP291_16930 or CSSP291_16935

Subsystem: Tetracycline biosynthesis